# 2-Acyl-sn-glycero-3-phosphoglycerol (N-C16:0) metabolism (SMP0685063)

Organism: Bacteroides oleiciplenus
Category: Metabolite Pathway / Metabolic
Propagated by homology from SMP0653536

## Summary
The metabolism of 1-Acyl-sn-glycero-3-phosphoethanolamine compounds represents a tightly coordinated sequence of biosynthetic and degradative processes that connect lipid metabolism with central carbon pathways such as glycolysis. The pathway typically begins with the formation of glycerol 3-phosphate, generated through the NADPH-dependent reduction of dihydroxyacetone phosphate (DHAP) by glycerol-3-phosphate dehydrogenase, linking the lipid pathway to glycolytic intermediates. This glycerol 3-phosphate then serves as a foundational scaffold for phospholipid biosynthesis. In the first acylation step, glycerol-3-phosphate acyltransferase transfers an acyl group from a corresponding acyl-CoA (such as lauroyl-, myristoyl-, or palmitoyl-CoA) to the sn-1 position, producing a lysophosphatidic acid (LysoPA) species. A second acyl chain, typically unsaturated, is added at the sn-2 position by 1-acylglycerol-3-phosphate O-acyltransferase, forming a fully acylated phosphatidic acid (PA). This PA is then activated by CDP-diglyceride synthetase using cytidine triphosphate (CTP) to yield CDP-diacylglycerol (CDP-DG), a key intermediate in the biosynthesis of phospholipids. Through the action of phosphatidylserine synthase, L-serine is incorporated to form phosphatidylserine (PS), which is subsequently decarboxylated by phosphatidylserine decarboxylase to produce phosphatidylethanolamine (PE). This PE can then undergo N-acylation of its ethanolamine headgroup, catalyzed by phospholipase A1, which transfers an additional acyl group (often saturated) from an acyl-CoA to form 1-Acyl-sn-glycero-3-phosphoethanolamine (N-acyl-PE). At this point, the N-acyl-PE molecule may function as a membrane-associated signaling or structural lipid. However, it can also be routed back into central metabolism. Glycerophosphoryl diester phosphodiesterase hydrolyzes the compound to yield 1-acyl-sn-glycerol 3-phosphate, ethanolamine, and a proton. The liberated ethanolamine is further catabolized by ethanolamine ammonia-lyase, which converts it into acetaldehyde and ammonia. Acetaldehyde is then oxidized by acetaldehyde dehydrogenase in the presence of NAD⁺ and Coenzyme A to form acetyl-CoA, a core metabolic intermediate that feeds directly into the TCA cycle or glycolysis via the acetyl-CoA.